A KEGG organism pathway
Organism: Paenarthrobacter sp. NyZ202 (Prokaryotes > Bacteria > Actinomycetota > Paenarthrobacter)
The steps and any description are KEGG's general ones. This genome's genes are matched to them by orthology.
Only part of this genome's gene assignments is listed here.

Reactions
- Acetyl-[acyl-carrier protein] + Malonyl-[acyl-carrier protein] => Acetoacetyl-[acp]. Acetyl-[acyl-carrier protein] + Malonyl-[acyl-carrier protein] <=> Acetoacetyl-[acp] + CO2 + Acyl-carrier protein (R04355, EC 2.3.1.179). Catalysed by 3-oxoacyl-[acyl-carrier-protein] synthase II: ACPFL9_12485.
- Butyryl-[acp] + Malonyl-[acyl-carrier protein] => 3-Oxohexanoyl-[acp]. Butyryl-[acp] + Malonyl-[acyl-carrier protein] <=> 3-Oxohexanoyl-[acp] + CO2 + Acyl-carrier protein (R04952, EC 2.3.1.179). Catalysed by 3-oxoacyl-[acyl-carrier-protein] synthase II: ACPFL9_12485.
- Hexanoyl-[acp] + Malonyl-[acyl-carrier protein] => 3-Oxooctanoyl-[acp]. Hexanoyl-[acp] + Malonyl-[acyl-carrier protein] <=> 3-Oxooctanoyl-[acp] + CO2 + Acyl-carrier protein (R04957, EC 2.3.1.179). Catalysed by 3-oxoacyl-[acyl-carrier-protein] synthase II: ACPFL9_12485.
- Octanoyl-[acp] + Malonyl-[acyl-carrier protein] => 3-Oxodecanoyl-[acp]. Octanoyl-[acp] + Malonyl-[acyl-carrier protein] <=> 3-Oxodecanoyl-[acp] + CO2 + Acyl-carrier protein (R04960, EC 2.3.1.179). Catalysed by 3-oxoacyl-[acyl-carrier-protein] synthase II: ACPFL9_12485.
- Decanoyl-[acp] + Malonyl-[acyl-carrier protein] => 3-Oxododecanoyl-[acp]. Decanoyl-[acp] + Malonyl-[acyl-carrier protein] <=> 3-Oxododecanoyl-[acp] + CO2 + Acyl-carrier protein (R04963, EC 2.3.1.179). Catalysed by 3-oxoacyl-[acyl-carrier-protein] synthase II: ACPFL9_12485.
- Dodecanoyl-[acyl-carrier protein] + Malonyl-[acyl-carrier protein] => 3-Oxotetradecanoyl-[acp]. Dodecanoyl-[acyl-carrier protein] + Malonyl-[acyl-carrier protein] <=> 3-Oxotetradecanoyl-[acp] + CO2 + Acyl-carrier protein (R04726, EC 2.3.1.179). Catalysed by 3-oxoacyl-[acyl-carrier-protein] synthase II: ACPFL9_12485.
- Tetradecanoyl-[acp] + Malonyl-[acyl-carrier protein] => 3-Oxohexadecanoyl-[acp]. Tetradecanoyl-[acp] + Malonyl-[acyl-carrier protein] <=> 3-Oxohexadecanoyl-[acp] + CO2 + Acyl-carrier protein (R04968, EC 2.3.1.179). Catalysed by 3-oxoacyl-[acyl-carrier-protein] synthase II: ACPFL9_12485.
- Hexadecanoic acid => Palmitoyl-CoA. ATP + Hexadecanoic acid + CoA <=> AMP + Palmitoyl-CoA + Diphosphate (R01280, EC 6.2.1.3). Catalysed by long-chain-fatty-acid---CoA ligase: ACPFL9_08335.
- Acyl-[acyl-carrier protein] + Malonyl-[acyl-carrier protein] => 3-Oxoacyl-[acyl-carrier protein]. Acyl-[acyl-carrier protein] + Malonyl-[acyl-carrier protein] <=> 3-Oxoacyl-[acyl-carrier protein] + CO2 + Acyl-carrier protein (R02768, EC 2.3.1.179). Catalysed by 3-oxoacyl-[acyl-carrier-protein] synthase II: ACPFL9_12485.
- Hexadecanoyl-[acp] + Malonyl-[acyl-carrier protein] => 3-Oxostearoyl-[acp]. Hexadecanoyl-[acp] + Malonyl-[acyl-carrier protein] <=> 3-Oxostearoyl-[acp] + Acyl-carrier protein + CO2 (R07762, EC 2.3.1.179). Catalysed by 3-oxoacyl-[acyl-carrier-protein] synthase II: ACPFL9_12485.
- Long-chain fatty acid => Long-chain acyl-CoA. ATP + Long-chain fatty acid + CoA <=> AMP + Diphosphate + Long-chain acyl-CoA (R00390, EC 6.2.1.3). Catalysed by long-chain-fatty-acid---CoA ligase: ACPFL9_08335.

This pathway is Fatty acid biosynthesis - Paenarthrobacter sp. NyZ202.
KEGG pathway pany00061
Class: Metabolism > Lipid metabolism

Modules complete in this genome
- beta-Oxidation, acyl-CoA synthesis (M00086)
